One subsystem of KBase model GCF_001442785.1, a genome-scale metabolic model of Lysobacter capsici: 9 reactions and 9 genes.
The model file names no subsystems; reactions are grouped by the subsystem or pathway that their identifiers have in BiGG, VMH, KEGG or MetaCyc, so a group may be only a fragment of its pathway.

reaction | equation | compartment | EC | gene rule | PMID
2-Methyl-3-oxopropanoate:NAD+ oxidoreductase (CoA-propanoylating) | NAD + CoA + 3-Oxo-2-methylpropanoate <-> NADH + CO2 + Propionyl-CoA | cytosol | 1.2.1.27 | LC55x_RS12970 and LC55x_RS10970 | -
propanoyl-CoA:oxaloacetate C-propanoyltransferase (thioester-hydrolysing, 1-carboxyethyl-forming) | H2O + Oxaloacetate + Propionyl-CoA -> CoA + H+ + 2-Methylcitrate | cytosol | 2.3.3.5, 4.1.3.31 | LC55x_RS17335 | -
2-Hydroxybutane-1,2,3-tricarboxylate hydro-lyase | 2-Methylcitrate <-> H2O + cis-2-Methylaconitate | cytosol | 4.2.1.79 | LC55x_RS17250 | -
(2S,3R)-3-Hydroxybutane-1,2,3-tricarboxylate hydro-lyase | Methylisocitrate <-> H2O + cis-2-Methylaconitate | cytosol | 4.2.1.99 | LC55x_RS11240 | -
Propanoate:CoA ligase (ADP-forming) | ATP + CoA + Propionate <-> ADP + Phosphate + Propionyl-CoA | cytosol | 6.2.1.13 | LC55x_RS17350 and LC55x_RS23110 | -
(2S,3R)-3-hydroxybutane-1,2,3-tricarboxylate pyruvate-lyase (succinate-forming) | Methylisocitrate <-> Pyruvate + Succinate | cytosol | 4.1.3.30 | LC55x_RS17340 | -
ATP:propanoate adenylyltransferase | PPi + Propionyladenylate -> ATP + Propionate | cytosol | 6.2.1.1, 6.2.1.17 | LC55x_RS23110 | -
ATP:propanoate phosphotransferase | ATP + Propionate <-> ADP + Propionyl phosphate | cytosol | 2.7.2.1, 2.7.2.15 | LC55x_RS24200 | -
Propionyladenylate:CoA propionyltransferase | CoA + Propionyladenylate -> AMP + H+ + Propionyl-CoA | cytosol | 6.2.1.1, 6.2.1.17 | LC55x_RS23110 | -

Subsystem: Propanoate metabolism